Biosynthesis of vancomycin group antibiotics in Sulfurospirillum barnesii (strain ATCC 700032 / DSM 10660 / SES-3)
Subsystem of Path2Models BMID000000142378, a genome-scale metabolic model of Sulfurospirillum barnesii (strain ATCC 700032 / DSM 10660 / SES-3). It holds 1 reaction and 1 gene.
The model assigns no subsystems; reactions are grouped by the KEGG pathway of their KEGG reaction, so a group may be only a fragment of its pathway. Arrows are two-way because the pipeline did not curate directions.

1. dTDPglucose 4,6-hydro-lyase, EC 4.2.1.46
   H2O + dTDP-4-dehydro-6-deoxy-alpha-D-glucose <=> dTDP-alpha-D-glucose  (intracellular)
   Genes: Sulba_1883